Folate Metabolism in Lactobacillus rogosae ATCC 27753
Subsystem of EMBL GEMs Lactobacillus rogosae ATCC 27753, a genome-scale metabolic model of Lactobacillus rogosae ATCC 27753. It holds 10 reactions and 8 genes.
The model file names no subsystems; reactions are grouped by the subsystem or pathway that their identifiers have in BiGG, VMH, KEGG or MetaCyc, so a group may be only a fragment of its pathway.

1. Folate reductase, EC 1.5.1.3
   NADPH + Folate → 7,8-Dihydrofolate + NADP+  (cytosol)
   Genes: WP_022502292.1

2. Formate-tetrahydrofolate ligase, EC 6.3.4.3
   ATP + Formate + 5,6,7,8-Tetrahydrofolate → 10-Formyltetrahydrofolate + ADP + Phosphate  (cytosol)
   Genes: WP_090139902.1

3. Methenyltetrahydrofolate cyclohydrolase, EC 3.5.4.9
   H2O + 5,10-Methenyltetrahydrofolate ⇌ 10-Formyltetrahydrofolate + H+  (cytosol)
   Genes: WP_022501325.1 or WP_090139902.1 or WP_090140787.1

4. Glycolaldehyde dehydrogenase, EC 1.2.1.21
   Glycolaldehyde + H2O + NAD+ → Glycolate + 2 H+ + NADH  (cytosol)

5. Methylenetetrahydrofolate dehydrogenase (NADP), EC 1.5.1.5
   5,10-Methylenetetrahydrofolate + NADP+ ⇌ 5,10-Methenyltetrahydrofolate + NADPH  (cytosol)
   Genes: WP_022501325.1

6. Tetrahydrofolate aminomethyltransferase, EC 2.1.2.10
   H2O + 5,10-Methenyltetrahydrofolate → 5-Formyltetrahydrofolate + H+  (cytosol)
   Genes: WP_090140104.1

7. 5 formethyltetrahydrofolate cyclo ligase, EC 6.3.3.2
   5-Formyltetrahydrofolate + ATP → ADP + 5,10-Methenyltetrahydrofolate + Phosphate  (cytosol)
   Genes: WP_055174688.1

8. 5,10-methylenetetrahydrofolate reductase (NADH), EC 1.5.1.20
   2 H+ + 5,10-Methylenetetrahydrofolate + NADH → 5-Methyltetrahydrofolate + NAD+  (cytosol)
   Genes: WP_022503017.1

9. 5,10-methylenetetrahydrofolate reductase (NADH), EC 1.5.1.20
   H+ + 5,10-Methylenetetrahydrofolate + NADH → 5-Methyltetrahydrofolate + NAD+  (cytosol)
   Genes: WP_022503017.1

10. 5 10 methylenetetrahydrofolatereductase  NADPH, EC 1.5.1.20
   2 H+ + 5,10-Methylenetetrahydrofolate + NADPH → 5-Methyltetrahydrofolate + NADP+  (cytosol)
   Genes: WP_022503017.1 or WP_055175404.1